Reactions with no subsystem in Streptomyces coelicolor A3(2) (part 3 of 4)
Subsystem of Streptomyces coelicolor A3(2) SEED model (ModelSEED/ProjectNotebooks), a genome-scale metabolic model of Streptomyces coelicolor A3(2). It holds 649 reactions and 478 genes.

- 2 H+ + Diisopentadecanoylphosphatidylserine <=> CO2 + Diisopentadecanoylphosphatidylethanolamine in the cytosol. isopentadecanoyl-phosphatidylserine decarboxylase (EC 4.1.1.65), encoded by peg.6406.
- CoA + 12-methyl-tetra-decanoyl-ACP <=> fa4coa + ACP in the cytosol. 12-methyl-tetra-decanoyl-ACP:[acyl-carrier-protein] transferase (EC 2.3.1.0), encoded by peg.2352.
- fa4coa + 1-anteisopentadecanoyl-sn-glycerol 3-phosphate => CoA + 1,2-dianteisopentadecanoyl-sn-glycerol 3-phosphate in the cytosol. anteisopentadecanoyl-1-acylglycerol-3-phosphate O-acyltransferase (EC 2.3.1.51), encoded by peg.1052 or peg.1195 or peg.1533 or peg.2088 or peg.5511.
- CTP + 1,2-dianteisopentadecanoyl-sn-glycerol 3-phosphate <=> PPi + CDP-1,2-dianteisopentadecanoylglycerol in the cytosol. anteisopentadecanoyl-phosphatidate cytidylyltransferase (EC 2.7.7.41), encoded by peg.5581.
- L-Serine + CDP-1,2-dianteisopentadecanoylglycerol => CMP + H+ + Dianteisopentadecanoylphosphatidylserine in the cytosol. anteisopentadecanoyl-CDPdiacylglycerol-serine O-phosphatidyltransferase (EC 2.7.8.8), encoded by peg.6405.
- 2 H+ + Dianteisopentadecanoylphosphatidylserine <=> CO2 + Dianteisopentadecanoylphosphatidylethanolamine in the cytosol. anteisopentadecanoyl-phosphatidylserine decarboxylase (EC 4.1.1.65), encoded by peg.6406.
- 2-Methylbutyryl-CoA + ACP <=> CoA + 2-methylbutyryl-ACP in the cytosol. 2-methylbutanoyl-CoA:[acyl-carrier-protein] transferase (EC 2.3.1.0), encoded by peg.2352.
- H+ + Malonyl-acyl-carrierprotein- + 2-methylbutyryl-ACP => CO2 + ACP + 4-methyl-3-oxo-hexanoyl-ACP in the cytosol. 4-methyl-3-oxo-hexanoyl-ACP:malonyl-[acyl-carrier-protein] C-acyltransferase (decarboxylating) (EC 2.3.1.0), encoded by peg.2355 or peg.3208 or peg.519 or (peg.5835 and peg.5837).
- CoA + Myristoyl-ACP <=> Myristoyl-CoA + ACP in the cytosol. tetradecanoyl-ACP:[acyl-carrier-protein] transferase (EC 2.3.1.1), encoded by peg.2352.
- Myristoyl-CoA + 1-tetradecanoyl-sn-glycerol 3-phosphate => CoA + 1,2-ditetradecanoyl-sn-glycerol 3-phosphate in the cytosol. myristoyl-1-acylglycerol-3-phosphate O-acyltransferase (EC 2.3.1.51), encoded by peg.1052 or peg.1195 or peg.1533 or peg.2088 or peg.5511.
- CTP + 1,2-ditetradecanoyl-sn-glycerol 3-phosphate <=> PPi + CDP-1,2-ditetradecanoylglycerol in the cytosol. CDP-diacylglycerol synthetase (n-C14:0) (EC 2.7.7.41), encoded by peg.5581.
- L-Serine + CDP-1,2-ditetradecanoylglycerol => CMP + H+ + phosphatidylserine ditetradecanoyl in the cytosol. Phosphatidylserine syntase (n-C14:0) (EC 2.7.8.8), encoded by peg.6405.
- 2 H+ + phosphatidylserine ditetradecanoyl <=> CO2 + phosphatidylethanolamine ditetradecanoyl in the cytosol. Phosphatidylserine decarboxylase (n-C14:0) (EC 4.1.1.65), encoded by peg.6406.
- CoA + 14-methyl-hexa-decanoyl-ACP <=> fa12coa + ACP in the cytosol. 14-methyl-hexa-decanoyl-ACP:[acyl-carrier-protein] transferase (EC 2.3.1.0), encoded by peg.2352.
- CoA + 15-methyl-hexa-decanoyl-ACP <=> fa11coa + ACP in the cytosol. 15-methyl-hexa-decanoyl-ACP:[acyl-carrier-protein] transferase (EC 2.3.1.0), encoded by peg.2352.
- NADPH + H+ + 4-methyl-3-oxo-hexanoyl-ACP <=> NADP + 4-methyl-3-hydroxy-hexanoyl-ACP in the cytosol. 4-methyl-3-oxo-hexanoyl-ACP:NADP+ oxidoreductase (EC 1.1.1.0), encoded by peg.1313 or peg.1782 or peg.4456.
- 4-methyl-3-hydroxy-hexanoyl-ACP <=> H2O + 4-methyl-trans-hex-2-enoyl-ACP in the cytosol. 4-methyl-3-hydroxy-hexanoyl-ACP hydro-lyase (EC 4.2.1.0), encoded by INITIAL GAP FILLING.
- NADPH + H+ + 4-methyl-trans-hex-2-enoyl-ACP => NADP + 4-methyl-hexanoyl-ACP in the cytosol. 4-methyl-trans-hex-2-enoyl-ACP:NADP+ oxidoreductase (A-specific) (EC 1.3.1.0), encoded by peg.5192 or peg.7734.
- H+ + Malonyl-acyl-carrierprotein- + 4-methyl-hexanoyl-ACP => CO2 + ACP + 6-methyl-3-oxo-octanoyl-ACP in the cytosol. 4-methyl-hexanoyl-ACP:malonyl-[acyl-carrier-protein] C-acyltransferase (decarboxylating) (EC 2.3.1.0), encoded by peg.2355 or peg.3208 or peg.519 or (peg.5835 and peg.5837).
- NADPH + H+ + 6-methyl-3-oxo-octanoyl-ACP <=> NADP + 6-methyl-3-hydroxy-octanoyl-ACP in the cytosol. 6-methyl-3-oxo-octanoyl-ACP:NADP+ oxidoreductase (EC 1.1.1.0), encoded by peg.1313 or peg.1782 or peg.4456.
- 6-methyl-3-hydroxy-octanoyl-ACP <=> H2O + 6-methyl-trans-oct-2-enoyl-ACP in the cytosol. 6-methyl-3-hydroxy-octanoyl-ACP hydro-lyase (EC 4.2.1.0), encoded by INITIAL GAP FILLING.
- NADH + H+ + 6-methyl-trans-oct-2-enoyl-ACP => NAD + 6-methyl-octanoyl-ACP in the cytosol. 6-methyl-trans-oct-2-enoyl-ACP:NAD+ oxidoreductase (A-specific) (EC 1.3.1.0), encoded by peg.1781.
- H+ + Malonyl-acyl-carrierprotein- + 6-methyl-octanoyl-ACP => CO2 + ACP + 8-methyl-3-oxo-decanoyl-ACP in the cytosol. 6-methyl-octanoyl-ACP:malonyl-[acyl-carrier-protein] C-acyltransferase (decarboxylating) (EC 2.3.1.0), encoded by peg.2355 or peg.3208 or peg.519 or (peg.5835 and peg.5837).
- NADPH + H+ + 8-methyl-3-oxo-decanoyl-ACP <=> NADP + 8-methyl-3-hydroxy-decanoyl-ACP in the cytosol. 8-methyl-3-oxo-decanoyl-ACP:NADP+ oxidoreductase (EC 1.1.1.0), encoded by peg.1313 or peg.1782 or peg.4456.
- 8-methyl-3-hydroxy-decanoyl-ACP <=> H2O + 8-methyl-trans-dec-2-enoyl-ACP in the cytosol. 8-methyl-3-hydroxy-decanoyl-ACP hydro-lyase (EC 4.2.1.0), encoded by INITIAL GAP FILLING.
- NADPH + H+ + 8-methyl-trans-dec-2-enoyl-ACP => NADP + 8-methyl-decanoyl-ACP in the cytosol. 8-methyl-trans-dec-2-enoyl-ACP:NADP+ oxidoreductase (A-specific) (EC 1.3.1.0), encoded by peg.5192 or peg.7734.
- H+ + Malonyl-acyl-carrierprotein- + 8-methyl-decanoyl-ACP => CO2 + ACP + 10-methyl-3-oxo-dodecanoyl-ACP in the cytosol. 8-methyl-decanoyl-ACP:malonyl-[acyl-carrier-protein] C-acyltransferase (decarboxylating) (EC 2.3.1.0), encoded by peg.2355 or peg.3208 or peg.519 or (peg.5835 and peg.5837).
- NADPH + H+ + 10-methyl-3-oxo-dodecanoyl-ACP <=> NADP + 10-methyl-3-hydroxy-dodecanoyl-ACP in the cytosol. 10-methyl-3-oxo-dodecanoyl-ACP:NADP+ oxidoreductase (EC 1.1.1.0), encoded by peg.1313 or peg.1782 or peg.4456.
- 10-methyl-3-hydroxy-dodecanoyl-ACP <=> H2O + 10-methyl-trans-dodec-2-enoyl-ACP in the cytosol. 10-methyl-3-hydroxy-dodecanoyl-ACP hydro-lyase (EC 4.2.1.0), encoded by INITIAL GAP FILLING.
- NADPH + H+ + 10-methyl-trans-dodec-2-enoyl-ACP => NADP + 10-methyl-dodecanoyl-ACP in the cytosol. 10-methyl-trans-dodec-2-enoyl-ACP:NADP+ oxidoreductase (A-specific) (EC 1.3.1.0), encoded by peg.5192 or peg.7734.
- H+ + Malonyl-acyl-carrierprotein- + 10-methyl-dodecanoyl-ACP => CO2 + ACP + 12-methyl-3-oxo-tetra-decanoyl-ACP in the cytosol. 10-methyl-dodecanoyl-ACP:malonyl-[acyl-carrier-protein] C-acyltransferase (decarboxylating) (EC 2.3.1.0), encoded by peg.2355 or peg.3208 or peg.519 or (peg.5835 and peg.5837).
- NADPH + H+ + 12-methyl-3-oxo-tetra-decanoyl-ACP <=> NADP + 12-methyl-3-hydroxy-tetra-decanoyl-ACP in the cytosol. 12-methyl-3-oxo-tetra-decanoyl-ACP:NADP+ oxidoreductase (EC 1.1.1.0), encoded by peg.1313 or peg.1782 or peg.4456.
- 12-methyl-3-hydroxy-tetra-decanoyl-ACP <=> H2O + 12-methyl-trans-tetra-dec-2-enoyl-ACP in the cytosol. 12-methyl-3-hydroxy-tetra-decanoyl-ACP hydro-lyase (EC 4.2.1.0), encoded by INITIAL GAP FILLING.
- NADPH + H+ + 12-methyl-trans-tetra-dec-2-enoyl-ACP => NADP + 12-methyl-tetra-decanoyl-ACP in the cytosol. 12-methyl-trans-tetra-dec-2-enoyl-ACP:NADP+ oxidoreductase (A-specific) (EC 1.3.1.0), encoded by peg.5192 or peg.7734.
- H+ + Malonyl-acyl-carrierprotein- + 12-methyl-tetra-decanoyl-ACP => CO2 + ACP + 14-methyl-3-oxo-hexa-decanoyl-ACP in the cytosol. 12-methyl-tetra-decanoyl-ACP:malonyl-[acyl-carrier-protein] C-acyltransferase (decarboxylating) (EC 2.3.1.0), encoded by peg.2355 or peg.3208 or peg.519 or (peg.5835 and peg.5837).
- NADPH + H+ + 14-methyl-3-oxo-hexa-decanoyl-ACP <=> NADP + 14-methyl-3-hydroxy-hexa-decanoyl-ACP in the cytosol. 14-methyl-3-oxo-hexa-decanoyl-ACP:NADP+ oxidoreductase (EC 1.1.1.0), encoded by peg.1313 or peg.1782 or peg.4456.
- 14-methyl-3-hydroxy-hexa-decanoyl-ACP <=> H2O + 14-methyl-trans-hexa-dec-2-enoyl-ACP in the cytosol. 14-methyl-3-hydroxy-hexa-decanoyl-ACP hydro-lyase (EC 4.2.1.0), encoded by INITIAL GAP FILLING.
- NADH + H+ + 14-methyl-trans-hexa-dec-2-enoyl-ACP => NAD + 14-methyl-hexa-decanoyl-ACP in the cytosol. 14-methyl-trans-hexa-dec-2-enoyl-ACP:NAD+ oxidoreductase (A-specific) (EC 1.3.1.0), encoded by peg.1781.
- NADPH + H+ + 14-methyl-trans-hexa-dec-2-enoyl-ACP => NADP + 14-methyl-hexa-decanoyl-ACP in the cytosol. 14-methyl-trans-hexa-dec-2-enoyl-ACP:NADP+ oxidoreductase (A-specific) (EC 1.3.1.0), encoded by peg.5192 or peg.7734.
- NADH + H+ + 12-methyl-trans-tetra-dec-2-enoyl-ACP => NAD + 12-methyl-tetra-decanoyl-ACP in the cytosol. 12-methyl-trans-tetra-dec-2-enoyl-ACP:NAD+ oxidoreductase (A-specific) (EC 1.3.1.0), encoded by peg.1781.
- NADH + H+ + 10-methyl-trans-dodec-2-enoyl-ACP => NAD + 10-methyl-dodecanoyl-ACP in the cytosol. 10-methyl-trans-dodec-2-enoyl-ACP:NAD+ oxidoreductase (A-specific) (EC 1.3.1.0), encoded by peg.1781.
- NADH + H+ + 8-methyl-trans-dec-2-enoyl-ACP => NAD + 8-methyl-decanoyl-ACP in the cytosol. 8-methyl-trans-dec-2-enoyl-ACP:NAD+ oxidoreductase (A-specific) (EC 1.3.1.0), encoded by peg.1781.
- NADPH + H+ + 6-methyl-trans-oct-2-enoyl-ACP => NADP + 6-methyl-octanoyl-ACP in the cytosol. 6-methyl-trans-oct-2-enoyl-ACP:NADP+ oxidoreductase (A-specific) (EC 1.3.1.0), encoded by peg.5192 or peg.7734.
- NADH + H+ + 4-methyl-trans-hex-2-enoyl-ACP => NAD + 4-methyl-hexanoyl-ACP in the cytosol. 4-methyl-trans-hex-2-enoyl-ACP:NAD+ oxidoreductase (A-specific) (EC 1.3.1.0), encoded by peg.1781.
- NADPH + H+ + 5-methyl-3-oxo-hexanoyl-ACP <=> NADP + 5-methyl-3-hydroxy-hexanoyl-ACP in the cytosol. 5-methyl-3-oxo-hexanoyl-ACP:NADP+ oxidoreductase (EC 1.1.1.0), encoded by peg.1313 or peg.1782 or peg.4456.
- 5-methyl-3-hydroxy-hexanoyl-ACP <=> H2O + 5-methyl-trans-hex-2-enoyl-ACP in the cytosol. 5-methyl-3-hydroxy-hexanoyl-ACP hydro-lyase (EC 4.2.1.0), encoded by INITIAL GAP FILLING.
- NADPH + H+ + 5-methyl-trans-hex-2-enoyl-ACP => NADP + 5-methyl-hexanoyl-ACP in the cytosol. 5-methyl-trans-hex-2-enoyl-ACP:NADP+ oxidoreductase (A-specific) (EC 1.3.1.0), encoded by peg.5192 or peg.7734.
- H+ + Malonyl-acyl-carrierprotein- + 5-methyl-hexanoyl-ACP => CO2 + ACP + 7-methyl-3-oxo-octanoyl-ACP in the cytosol. 5-methyl-hexanoyl-ACP:malonyl-[acyl-carrier-protein] C-acyltransferase (decarboxylating) (EC 2.3.1.0), encoded by peg.2355 or peg.3208 or peg.519 or (peg.5835 and peg.5837).
- NADPH + H+ + 7-methyl-3-oxo-octanoyl-ACP <=> NADP + 7-methyl-3-hydroxy-octanoyl-ACP in the cytosol. 7-methyl-3-oxo-octanoyl-ACP:NADP+ oxidoreductase (EC 1.1.1.0), encoded by peg.1313 or peg.1782 or peg.4456.
- 7-methyl-3-hydroxy-octanoyl-ACP <=> H2O + 7-methyl-trans-oct-2-enoyl-ACP in the cytosol. 7-methyl-3-hydroxy-octanoyl-ACP hydro-lyase (EC 4.2.1.0), encoded by INITIAL GAP FILLING.
- NADPH + H+ + 7-methyl-trans-oct-2-enoyl-ACP => NADP + 7-methyl-octanoyl-ACP in the cytosol. 7-methyl-trans-oct-2-enoyl-ACP:NADP+ oxidoreductase (A-specific) (EC 1.3.1.0), encoded by peg.5192 or peg.7734.
- H+ + Malonyl-acyl-carrierprotein- + 7-methyl-octanoyl-ACP => CO2 + ACP + 9-methyl-3-oxo-decanoyl-ACP in the cytosol. 7-methyl-octanoyl-ACP:malonyl-[acyl-carrier-protein] C-acyltransferase (decarboxylating) (EC 2.3.1.0), encoded by peg.2355 or peg.3208 or peg.519 or (peg.5835 and peg.5837).
- NADPH + H+ + 9-methyl-3-oxo-decanoyl-ACP <=> NADP + 9-methyl-3-hydroxy-decanoyl-ACP in the cytosol. 9-methyl-3-oxo-decanoyl-ACP:NADP+ oxidoreductase (EC 1.1.1.0), encoded by peg.1313 or peg.1782 or peg.4456.
- 9-methyl-3-hydroxy-decanoyl-ACP <=> H2O + 9-methyl-trans-dec-2-enoyl-ACP in the cytosol. 9-methyl-3-hydroxy-decanoyl-ACP hydro-lyase (EC 4.2.1.0), encoded by INITIAL GAP FILLING.
- NADH + H+ + 9-methyl-trans-dec-2-enoyl-ACP => NAD + 9-methyl-decanoyl-ACP in the cytosol. 9-methyl-trans-dec-2-enoyl-ACP:NAD+ oxidoreductase (A-specific) (EC 1.3.1.0), encoded by peg.1781.
- H+ + Malonyl-acyl-carrierprotein- + 9-methyl-decanoyl-ACP => CO2 + ACP + 11-methyl-3-oxo-dodecanoyl-ACP in the cytosol. 9-methyl-decanoyl-ACP:malonyl-[acyl-carrier-protein] C-acyltransferase (decarboxylating) (EC 2.3.1.0), encoded by peg.2355 or peg.3208 or peg.519 or (peg.5835 and peg.5837).
- NADPH + H+ + 11-methyl-3-oxo-dodecanoyl-ACP <=> NADP + 11-methyl-3-hydroxy-dodecanoyl-ACP in the cytosol. 11-methyl-3-oxo-dodecanoyl-ACP:NADP+ oxidoreductase (EC 1.1.1.0), encoded by peg.1313 or peg.1782 or peg.4456.
- 11-methyl-3-hydroxy-dodecanoyl-ACP <=> H2O + 11-methyl-trans-dodec-2-enoyl-ACP in the cytosol. 11-methyl-3-hydroxy-dodecanoyl-ACP hydro-lyase (EC 4.2.1.0), encoded by INITIAL GAP FILLING.
- NADH + H+ + 11-methyl-trans-dodec-2-enoyl-ACP => NAD + 11-methyl-dodecanoyl-ACP in the cytosol. 11-methyl-trans-dodec-2-enoyl-ACP:NAD+ oxidoreductase (A-specific) (EC 1.3.1.0), encoded by peg.1781.
- H+ + Malonyl-acyl-carrierprotein- + 11-methyl-dodecanoyl-ACP => CO2 + ACP + 13-methyl-3-oxo-tetra-decanoyl-ACP in the cytosol. 11-methyl-dodecanoyl-ACP:malonyl-[acyl-carrier-protein] C-acyltransferase (decarboxylating) (EC 2.3.1.0), encoded by peg.2355 or peg.3208 or peg.519 or (peg.5835 and peg.5837).
- NADPH + H+ + 13-methyl-3-oxo-tetra-decanoyl-ACP <=> NADP + 13-methyl-3-hydroxy-tetra-decanoyl-ACP in the cytosol. 13-methyl-3-oxo-tetra-decanoyl-ACP:NADP+ oxidoreductase (EC 1.1.1.0), encoded by peg.1313 or peg.1782 or peg.4456.
- 13-methyl-3-hydroxy-tetra-decanoyl-ACP <=> H2O + 13-methyl-trans-tetra-dec-2-enoyl-ACP in the cytosol. 13-methyl-3-hydroxy-tetra-decanoyl-ACP hydro-lyase (EC 4.2.1.0), encoded by INITIAL GAP FILLING.
- NADH + H+ + 13-methyl-trans-tetra-dec-2-enoyl-ACP => NAD + 13-methyl-tetra-decanoyl-ACP in the cytosol. 13-methyl-trans-tetra-dec-2-enoyl-ACP:NAD+ oxidoreductase (A-specific) (EC 1.3.1.0), encoded by peg.1781.
- H+ + Malonyl-acyl-carrierprotein- + 13-methyl-tetra-decanoyl-ACP => CO2 + ACP + 15-methyl-3-oxo-hexa-decanoyl-ACP in the cytosol. 13-methyl-tetra-decanoyl-ACP:malonyl-[acyl-carrier-protein] C-acyltransferase (decarboxylating) (EC 2.3.1.0), encoded by peg.2355 or peg.3208 or peg.519 or (peg.5835 and peg.5837).
- NADPH + H+ + 15-methyl-3-oxo-hexa-decanoyl-ACP <=> NADP + 15-methyl-3-hydroxy-hexa-decanoyl-ACP in the cytosol. 15-methyl-3-oxo-hexa-decanoyl-ACP:NADP+ oxidoreductase (EC 1.1.1.0), encoded by peg.1313 or peg.1782 or peg.4456.
- 15-methyl-3-hydroxy-hexa-decanoyl-ACP <=> H2O + 15-methyl-trans-hexa-dec-2-enoyl-ACP in the cytosol. 15-methyl-3-hydroxy-hexa-decanoyl-ACP hydro-lyase (EC 4.2.1.0), encoded by INITIAL GAP FILLING.
- NADH + H+ + 15-methyl-trans-hexa-dec-2-enoyl-ACP => NAD + 15-methyl-hexa-decanoyl-ACP in the cytosol. 15-methyl-trans-hexa-dec-2-enoyl-ACP:NAD+ oxidoreductase (A-specific) (EC 1.3.1.0), encoded by peg.1781.
- NADPH + H+ + 15-methyl-trans-hexa-dec-2-enoyl-ACP => NADP + 15-methyl-hexa-decanoyl-ACP in the cytosol. 15-methyl-trans-hexa-dec-2-enoyl-ACP:NADP+ oxidoreductase (A-specific) (EC 1.3.1.0), encoded by peg.5192 or peg.7734.
- NADPH + H+ + 13-methyl-trans-tetra-dec-2-enoyl-ACP => NADP + 13-methyl-tetra-decanoyl-ACP in the cytosol. 13-methyl-trans-tetra-dec-2-enoyl-ACP:NADP+ oxidoreductase (A-specific) (EC 1.3.1.0), encoded by peg.5192 or peg.7734.
- NADPH + H+ + 11-methyl-trans-dodec-2-enoyl-ACP => NADP + 11-methyl-dodecanoyl-ACP in the cytosol. 11-methyl-trans-dodec-2-enoyl-ACP:NADP+ oxidoreductase (A-specific) (EC 1.3.1.0), encoded by peg.5192 or peg.7734.
- NADPH + H+ + 9-methyl-trans-dec-2-enoyl-ACP => NADP + 9-methyl-decanoyl-ACP in the cytosol. 9-methyl-trans-dec-2-enoyl-ACP:NADP+ oxidoreductase (A-specific) (EC 1.3.1.0), encoded by peg.5192 or peg.7734.
- NADH + H+ + 7-methyl-trans-oct-2-enoyl-ACP => NAD + 7-methyl-octanoyl-ACP in the cytosol. 7-methyl-trans-oct-2-enoyl-ACP:NAD+ oxidoreductase (A-specific) (EC 1.3.1.0), encoded by peg.1781.
- NADH + H+ + 5-methyl-trans-hex-2-enoyl-ACP => NAD + 5-methyl-hexanoyl-ACP in the cytosol. 5-methyl-trans-hex-2-enoyl-ACP:NAD+ oxidoreductase (A-specific) (EC 1.3.1.0), encoded by peg.1781.
- NADPH + H+ + 4-methyl-3-oxo-pentanoyl-ACP <=> NADP + 4-methyl-3-hydroxy-pentanoyl-ACP in the cytosol. 4-methyl-3-oxo-pentanoyl-ACP:NADP+ oxidoreductase (EC 1.1.1.0), encoded by peg.1313 or peg.1782 or peg.4456.
- H2O + 2-Acyl-sn-glycero-3-phosphoethanolamine (n-C18:0) <=> H+ + Glycerophosphoethanolamine + ocdca in the cytosol. Lysophospholipase L2 (2-acylglycerophosphoethanolamine, n-C18:0) (EC 3.1.1.5), encoded by peg.6901.
- H2O + 1-Acyl-sn-glycero-3-phosphoethanolamine tetradecanoyl <=> H+ + Glycerophosphoethanolamine + Myristic acid in the cytosol. Lysophospholipase L1 (2-acylglycerophosphoethanolamine, n-C14:0) (periplasm) (EC 3.1.1.5), encoded by peg.6901.
- H2O + 2-Acyl-sn-glycero-3-phosphoethanolamine tetradecanoyl <=> H+ + Glycerophosphoethanolamine + Myristic acid in the cytosol. Lysophospholipase L2 (2-acylglycerophosphoethanolamine, n-C14:0) (EC 3.1.1.5), encoded by peg.6901.
- ATP + CoA + H+ + Myristic acid => PPi + AMP + Myristoyl-CoA in the cytosol. fatty-acid--CoA ligase (tetradecanoate) (EC 6.2.1.3), encoded by peg.2097 or peg.2526 or peg.2685 or peg.287 or peg.3396 or peg.4458 or peg.6141 or peg.6490 or peg.6727 or peg.6903 or peg.7178 or peg.7263.
- H2O + 2-Acyl-sn-glycero-3-phosphoglycerol tetradecanoyl <=> H+ + Glycerophosphoglycerol + Myristic acid in the cytosol. Lysophospholipase L2 (2-acylglycerophosphoglycerol, n-C14:0) (EC 3.1.1.5), encoded by peg.6901.
- H2O + 2-Acyl-sn-glycero-3-phosphoglycerol octadecanoyl <=> H+ + ocdca + Glycerophosphoglycerol in the cytosol. Lysophospholipase L2 (2-acylglycerophosphoglycerol, n-C18:0) (EC 3.1.1.5), encoded by peg.6901.
- H+ [extracellular] + ocdca [extracellular] <=> H+ [cytosol] + ocdca [cytosol]. Octadecanoate transport via proton symport, encoded by GAP FILLING.
- ATP + CoA + H+ + hexadecenoate => PPi + AMP + Hexadecenoyl-CoA in the cytosol. fatty-acid--CoA ligase (hexadecenoate), peroxisomal (EC 6.2.1.3), encoded by peg.2097 or peg.2526 or peg.2685 or peg.287 or peg.3396 or peg.4458 or peg.6141 or peg.6490 or peg.6727 or peg.6903 or peg.7178 or peg.7263.
- ATP + CoA + H+ + octadecenoate => PPi + AMP + Octadecenoyl-CoA in the cytosol. fatty-acid--CoA ligase (octadecenoate) (EC 6.2.1.3), encoded by peg.2097 or peg.2526 or peg.2685 or peg.287 or peg.3396 or peg.4458 or peg.6141 or peg.6490 or peg.6727 or peg.6903 or peg.7178 or peg.7263.
- Glycerol [cytosol] <=> Glycerol [extracellular]. glycerol transport in/out via diffusion reversible, encoded by peg.1626 or peg.4013.
- H2O [cytosol] + ATP [cytosol] + D-Glucose [extracellular] => ADP [cytosol] + Phosphate [cytosol] + D-Glucose [cytosol] + H+ [cytosol]. D-Glucose-ABC transport (EC 7.5.2.-), encoded by peg.5953 and peg.5954.
- H2O + alpha-Methyl-D-glucoside <=> D-Glucose + Methanol in the cytosol. beta-glucosidase (methyl-alpha-D-glucoside) (EC 3.2.1.21), encoded by peg.1026 or peg.2762 or peg.431 or peg.6966 or peg.7489.
- D-Glucose <=> D-Fructose in the cytosol. xylose isomerase (EC 5.3.1.5), encoded by peg.1136.
- H2O + CELB <=> 2 D-Glucose in the cytosol. 1,4-beta-D-Glucan glucohydrolase (EC 3.2.1.74), encoded by peg.1026 or peg.2762 or peg.431 or peg.6966 or peg.7489.
- Phosphate + H+ + TRHL <=> D-Glucose + beta-D-Glucose 1-phosphate in the cytosol. alpha,alpha-Trehalose:orthophosphate beta-D-glucosyltransferase (EC 2.4.1.64), encoded by peg.587 and peg.689.
- H2O + beta-Methylglucoside <=> D-Glucose + Methanol in the cytosol. beta-glucosidase (EC 3.2.1.21), encoded by peg.1026 or peg.2762 or peg.431 or peg.6966 or peg.7489.
- ATP + CoA + H+ + fa11 => PPi + AMP + fa11coa in the cytosol. FACOAL170(ISO) (EC 6.2.1.3), encoded by peg.2097 or peg.2526 or peg.2685 or peg.287 or peg.3396 or peg.4458 or peg.6141 or peg.6490 or peg.6727 or peg.6903 or peg.7178 or peg.7263.
- NH3 [extracellular] <=> NH3 [cytosol]. Ammonia transport via diffusion, encoded by peg.5536.
- H2O + Heme + Farnesyldiphosphate <=> PPi + hemeO in the cytosol. Heme O synthase (EC 2.5.1.-), encoded by peg.1901.
- H2O [cytosol] + ATP [cytosol] + L-Arabinose [extracellular] => ADP [cytosol] + Phosphate [cytosol] + H+ [cytosol] + L-Arabinose [cytosol]. L-Arabinose-ABC transport, encoded by peg.5953 and peg.5954.
- 2 H2O + Arabinan <=> 3 L-Arabinose in the cytosol. alpha-N-arabinofuranosidase (EC 3.2.1.55), encoded by peg.1550 or peg.2396.
- NADP + L-Lyxitol <=> NADPH + H+ + L-Arabinose in the cytosol. L-Arabitol:NADP+ 1-oxidoreductase (EC 1.1.1.21), encoded by peg.6489 or peg.7290.
- H2O [cytosol] + ATP [cytosol] + L-Valine [extracellular] => ADP [cytosol] + Phosphate [cytosol] + H+ [cytosol] + L-Valine [cytosol]. L-Valine-ABC transport (EC 3.6.3.22), encoded by peg.1974 and peg.1975 and peg.1976 and peg.1977 and peg.1978.
- H2O [cytosol] + ATP [cytosol] + Thyminose [extracellular] => ADP [cytosol] + Phosphate [cytosol] + H+ [cytosol] + Thyminose [cytosol]. Deoxyribose transport via ABC system (EC 3.6.3.17), encoded by peg.2711 and peg.2713.
- H2O [cytosol] + ATP [cytosol] + BET [extracellular] => ADP [cytosol] + Phosphate [cytosol] + H+ [cytosol] + BET [cytosol]. Betaine-ABC transport (EC 3.A.1.12.-), encoded by peg.1588 or peg.2893 or (peg.6007 and peg.6009 and peg.6010).
- Mg [extracellular] => Mg [cytosol]. magnesium transport in/out via permease (no H+) (EC 1.A.35.-.-), encoded by peg.1634 or peg.5109.
- NADPH + H+ + ALCTT <=> NADP + 2,3-Dihydroxy-isovalerate in the cytosol. 2,3-Dihydroxy-3-methylbutanoate:NADP+ oxidoreductase (isomerizing) (EC 1.1.1.86), encoded by peg.5466 or peg.7088.
- NADH [cytosol] + NADP [cytosol] + 2 H+ [extracellular] <=> NAD [cytosol] + NADPH [cytosol] + 2 H+ [cytosol]. NAD(P) transhydrogenase (EC 1.6.1.1), encoded by peg.7553 and peg.7554.
- H2O [cytosol] + ATP [cytosol] + L-methionine R-oxide [extracellular] => ADP [cytosol] + Phosphate [cytosol] + H+ [cytosol] + L-methionine R-oxide [cytosol]. L-methionine R-oxide transport via ABC system, encoded by peg.1524 and peg.1525.
- H2O [cytosol] + ATP [cytosol] + L-Leucine [extracellular] => ADP [cytosol] + Phosphate [cytosol] + H+ [cytosol] + L-Leucine [cytosol]. L-Leucine-ABC transport (EC 3.6.3.22), encoded by peg.1974 and peg.1975 and peg.1976 and peg.1977 and peg.1978.
- NADH + H+ + 10-methyl-trans-undec-2-enoyl-ACP => NAD + 10-methyl-undecanoyl-ACP in the cytosol. 10-methyl-trans-undec-2-enoyl-ACP:NAD+ oxidoreductase (A-specific) (EC 1.3.1.0), encoded by peg.1781.
- H+ + Malonyl-acyl-carrierprotein- + 10-methyl-undecanoyl-ACP => CO2 + ACP + 12-methyl-3-oxo-tridecanoyl-ACP in the cytosol. 10-methyl-undecanoyl-ACP:malonyl-[acyl-carrier-protein] C-acyltransferase (decarboxylating) (EC 2.3.1.0), encoded by peg.2355 or peg.3208 or peg.519 or (peg.5835 and peg.5837).
- NADPH + H+ + 12-methyl-3-oxo-tridecanoyl-ACP <=> NADP + 12-methyl-3-hydroxy-tridecanoyl-ACP in the cytosol. 12-methyl-3-oxo-tridecanoyl-ACP:NADP+ oxidoreductase (EC 1.1.1.0), encoded by peg.1313 or peg.1782 or peg.4456.
- ATP + H+ + Lipoate <=> PPi + Lipoyl-AMP in the cytosol. ATP:lipoate adenylyltransferase (EC 2.7.7.63), encoded by peg.6361.
- H+ [extracellular] + HYXN [extracellular] <=> H+ [cytosol] + HYXN [cytosol]. Hypoxanthine ion-coupled transport, encoded by peg.6118.
- H2O + NAD + HYXN <=> NADH + H+ + XAN in the cytosol. Xanthine:NAD+ oxidoreductase (EC 1.17.1.4), encoded by (peg.1099 and peg.1100 and peg.1101) or (peg.2902 and peg.2903 and peg.2904) or (peg.4926 and peg.4927) or (peg.6115 and peg.6116 and peg.6117) or (peg.659 and peg.660 and peg.661).
- H2O + NAD + XAN <=> NADH + H+ + Urate in the cytosol. xanthine:NAD+ oxidoreductase (EC 1.17.1.4), encoded by (peg.1099 and peg.1100 and peg.1101) or (peg.4926 and peg.4927) or (peg.6115 and peg.6116 and peg.6117) or (peg.659 and peg.660 and peg.661).
- H2O + O2 + Urate <=> H2O2 + 5-Hydroxyisourate in the cytosol. Urate:oxygen oxidoreductase (EC 1.7.3.3), encoded by peg.4814 or peg.6154.
- H2O + 5-Hydroxyisourate => CO2 + (R)-Allantoin in the cytosol. rxn04132, spontaneous (no gene).
- H2O + 5-Hydroxyisourate => CO2 + (S)(+)-Allantoin_C4H6N4O3 in the cytosol. rxn04133, spontaneous (no gene).
- H2O + (S)(+)-Allantoin_C4H6N4O3 <=> H+ + Allantoate in the cytosol. Allantoin amidohydrolase (EC 3.5.2.5), encoded by peg.6192.
- H2O + Allantoate <=> Urea + Ureidoglycolate in the cytosol. Allantoate amidinohydrolase (EC 3.5.3.4), encoded by peg.6193.
- Urea [extracellular] <=> Urea [cytosol]. Urea transport via facilitate diffusion, spontaneous (no gene).
- H+ [extracellular] + (S)(+)-Allantoin_C4H6N4O3 [extracellular] <=> H+ [cytosol] + (S)(+)-Allantoin_C4H6N4O3 [cytosol]. allantoin transport in via proton symport, encoded by peg.5476 or peg.5532 or peg.6355.
- PRPP + XAN => PPi + XMP in the cytosol. XMP:pyrophosphate phosphoribosyltransferase (EC 2.4.2.8), encoded by peg.3365.
- NADH + O2 + 2 H+ + 1-Hydroxy-2-naphthoate => H2O + NAD + CO2 + 1,2-Naphthalenediol in the cytosol. rxn03906 (EC 1.14.13.1), encoded by peg.3205.
- H2O + 2',3'-Cyclic GMP => Gp in the cytosol. 2',3'-Cyclic GMP 3'-nucleotidohydrolase (EC 3.1.4.16), encoded by peg.1981.
- ATP + CoA + PACT => PPi + AMP + Phenylacetyl-CoA in the cytosol. Phenylacetate:CoA ligase (EC 6.2.1.30), encoded by peg.7401.
- ATP + H2CO3 + AIR => ADP + Phosphate + H+ + 5'-Phosphoribosyl-4-carboxy-5-aminoimidazole in the cytosol. NCAIR synthetase and NCAIR mutase, encoded by peg.3021 and peg.3022.
- ADP [cytosol] + Phosphate [cytosol] + 4 H+ [extracellular] <=> H2O [cytosol] + ATP [cytosol] + 3 H+ [cytosol]. ATP synthase (four protons for one ATP) (EC 3.6.3.14), encoded by peg.5318 and peg.5319 and peg.5320 and peg.5321 and peg.5322 and peg.5323 and peg.5324 and peg.5325 and peg.5326.
- ATP + Sedoheptulose7-phosphate <=> ADP + Sedoheptulose 1,7-bisphosphate in the cytosol. ATP:Sedoheptulose 7-phosphate 1-phosphotransferase (EC 2.7.1.11), encoded by peg.1181 or peg.2085 or peg.5378.
- H2O + NG,NG-Dimethyl-L-arginine => Citrulline + (CH3)2NH in the cytosol. NG,NG-Dimethyl-L-arginine dimethylamidohydrolase (EC 3.5.3.18), encoded by peg.6655.
- H2O [cytosol] + ATP [cytosol] + Vitamin B12 [extracellular] => ADP [cytosol] + Phosphate [cytosol] + H+ [cytosol] + Vitamin B12 [cytosol]. Vitamin ABC transport, encoded by peg.7151 or peg.965.
- NADH + O2 + 2 H+ + 4-Hydroxymethylsalicylate => H2O + NAD + CO2 + 4-Hydroxymethylcatechol in the cytosol. salicylate,NADH:oxygen oxidoreductase (EC 1.14.13.1), encoded by peg.3205.
- H2O + NAD + Imidazole acetaldehyde <=> NADH + 2 H+ + 4-Imidazoleacetate in the cytosol. Imidazole acetaldehyde:NAD+ oxidoreductase (EC 1.2.1.3), encoded by peg.1141 or peg.4868.
- L-Serine [extracellular] + H+ [extracellular] <=> L-Serine [cytosol] + H+ [cytosol]. SERt2 (EC 2.A.42.-.-), encoded by peg.2876.
- L-Serine + CDP-1,2-didodecanoylglycerol => CMP + H+ + phosphatidylserine didodecanoyl in the cytosol. Phosphatidylserine syntase (n-C12:0) (EC 2.7.8.8), encoded by peg.6405.
- 2 H+ + phosphatidylserine didodecanoyl <=> CO2 + phosphatidylethanolamine didodecanoyl in the cytosol. Phosphatidylserine decarboxylase (n-C12:0) (EC 4.1.1.65), encoded by peg.6406.
- L-Serine + CDP-1,2-ditetradec-7-enoylglycerol => CMP + H+ + phosphatidylserine ditetradec-7-enoyl in the cytosol. Phosphatidylserine syntase (n-C14:1) (EC 2.7.8.8), encoded by peg.6405.
- 2 H+ + phosphatidylserine ditetradec-7-enoyl <=> CO2 + phosphatidylethanolamine ditetradec-7-enoyl in the cytosol. Phosphatidylserine decarboxylase (n-C14:1) (EC 4.1.1.65), encoded by peg.6406.
- L-Serine + CDP-1,2-dioctadec-11-enoylglycerol => CMP + H+ + phosphatidylserine dioctadec-11-enoyl in the cytosol. Phosphatidylserine syntase (n-C18:1) (EC 2.7.8.8), encoded by peg.6405.
- 2 H+ + phosphatidylserine dioctadec-11-enoyl <=> CO2 + phosphatidylethanolamine dioctadec-11-enoyl in the cytosol. Phosphatidylserine decarboxylase (n-C18:1) (EC 4.1.1.65), encoded by peg.6406.
- L-Serine + CDP-1,2-dihexadec-9-enoylglycerol => CMP + H+ + phosphatidylserine dihexadec-9-enoyl in the cytosol. Phosphatidylserine syntase (n-C16:1) (EC 2.7.8.8), encoded by peg.6405.
- 2 H+ + phosphatidylserine dihexadec-9-enoyl <=> CO2 + phosphatidylethanolamine dihexadec-9enoyl in the cytosol. Phosphatidylserine decarboxylase (n-C16:1) (EC 4.1.1.65), encoded by peg.6406.
- NADPH + 2 O2 + 2 NO <=> NADP + H+ + 2 Nitrate in the cytosol. nitric oxide, NADPH2:oxygen oxidoreductase (EC 1.14.12.17), encoded by peg.7028 or peg.7360 or peg.87.
- NADH + 2 O2 + 2 NO <=> NAD + H+ + 2 Nitrate in the cytosol. nitric oxide, NAD(P)H2:oxygen oxidoreductase (EC 1.14.12.17), encoded by peg.7028 or peg.7360 or peg.87.
- H+ [extracellular] + Nitrate [extracellular] <=> H+ [cytosol] + Nitrate [cytosol]. nitrate transport in via proton symport, encoded by peg.191 or peg.2921.
- 2 H+ + Nitrate => H2O + Nitrite in the cytosol. rxn00574, spontaneous (no gene).
- H2O [cytosol] + ATP [cytosol] + K+ [extracellular] => ADP [cytosol] + Phosphate [cytosol] + H+ [cytosol] + K+ [cytosol]. Potassium ABC transporter (EC 3.6.3.10, 3.6.3.12, 7.2.2.d), encoded by peg.3673 and peg.3674 and peg.3675.
- NADPH + FMN + H+ => NADP + flavin_mononucleotide reduced_C17H22N4O9P in the cytosol. FMNH2:NADP+ oxidoreductase (EC 1.5.1.29), encoded by peg.3255.
- H2O [cytosol] + ATP [cytosol] + Phosphate [extracellular] <=> ADP [cytosol] + 2 Phosphate [cytosol] + H+ [cytosol]. Orthophosphate-ABC transport (EC 3.6.3.27, 3.A.1.7.-, 7.3.2.1), encoded by peg.4095 and peg.4097 and peg.4098.
- NADPH + H+ + 4-methyl-trans-pent-2-enoyl-ACP => NADP + 4-methyl-pentanoyl-ACP in the cytosol. 4-methyl-trans-pent-2-enoyl-ACP:NADP+ oxidoreductase (A-specific) (EC 1.3.1.0), encoded by peg.5192 or peg.7734.
- H+ + Malonyl-acyl-carrierprotein- + 4-methyl-pentanoyl-ACP => CO2 + ACP + 6-methyl-3-oxo-heptanoyl-ACP in the cytosol. 4-methyl-pentanoyl-ACP:malonyl-[acyl-carrier-protein] C-acyltransferase (decarboxylating) (EC 2.3.1.0), encoded by peg.2355 or peg.3208 or peg.519 or (peg.5835 and peg.5837).
- NADPH + H+ + 6-methyl-3-oxo-heptanoyl-ACP <=> NADP + 6-methyl-3-hydroxy-heptanoyl-ACP in the cytosol. 6-methyl-3-oxo-heptanoyl-ACP:NADP+ oxidoreductase (EC 1.1.1.0), encoded by peg.1313 or peg.1782 or peg.4456.
- H+ + hexadecanoyl-acp + Malonyl-acyl-carrierprotein- => CO2 + ACP + 3-Oxooctodecanoyl-ACP in the cytosol. 3-Oxooctodecanoyl-ACP:malonyl-[acyl-carrier-protein] C-acyltransferase (decarboxylating) (EC 2.3.1.0), encoded by peg.2355 or peg.3208 or peg.519 or (peg.5835 and peg.5837).
- NADPH + H+ + 3-Oxooctodecanoyl-ACP <=> NADP + 3-Hydroxyoctodecanoyl-ACP in the cytosol. 3-Hydroxyoctodecanoyl-ACP:NADP+ oxidoreductase (EC 1.1.1.0), encoded by peg.1313 or peg.1782 or peg.4456.
- (S)-3-Hydroxytetradecanoyl-CoA <=> H2O + (2E)-Tetradecenoyl-CoA in the cytosol. (S)-3-Hydroxytetradecanoyl-CoA hydro-lyase (EC 4.2.1.17), encoded by peg.1805 or peg.338 or peg.5099 or peg.5411 or peg.5926 or peg.5971 or peg.6685.
- NADH + H+ + (2E)-Tetradecenoyl-CoA => NAD + Myristoyl-CoA in the cytosol. acyl-CoA dehydrogenase (tetradecanoyl-CoA) (EC 1.3.99.3), encoded by peg.1395 or peg.1668 or peg.2743 or peg.3013 or peg.4337 or peg.6724.
- NADH + H+ + 4-methyl-trans-pent-2-enoyl-ACP => NAD + 4-methyl-pentanoyl-ACP in the cytosol. 4-methyl-trans-pent-2-enoyl-ACP:NAD+ oxidoreductase (A-specific) (EC 1.3.1.0), encoded by peg.1781.
- NAD + CoA + 3-Oxo-2-methylpropanoate <=> NADH + CO2 + Propionyl-CoA in the cytosol. 2-Methyl-3-oxopropanoate:NAD+ oxidoreductase (CoA-propanoylating) (EC 1.2.1.27), encoded by peg.2691.
- ATP + CoA + Propionate <=> ADP + Phosphate + Propionyl-CoA in the cytosol. Propanoate:CoA ligase (ADP-forming) (EC 6.2.1.13), encoded by peg.3520 or peg.6140.
- NADH [cytosol] + 4.5 H+ [cytosol] + Ubiquinone-8 [cytosol] <=> NAD [cytosol] + 3.5 H+ [extracellular] + Ubiquinol-8 [cytosol]. NADH dehydrogenase (ubiquinone-8 & 3.5 protons) (EC 1.6.5.3), encoded by (peg.4554 and peg.4555 and peg.4556 and peg.4557 and peg.4558 and peg.4559 and peg.4560 and peg.4561 and peg.4562 and peg.4563) or peg.5984.
- ATP + CoA + H+ + fa1 => PPi + AMP + fa1coa in the cytosol. FACOAL140(ISO) (EC 6.2.1.3), encoded by peg.2097 or peg.2526 or peg.2685 or peg.287 or peg.3396 or peg.4458 or peg.6141 or peg.6490 or peg.6727 or peg.6903 or peg.7178 or peg.7263.
- Isochorismate => Pyruvate + SALC in the cytosol. rxn04454 (EC 4.1.99.-), encoded by peg.7334.
- H2O + Pyruvate + Ubiquinone-8 => CO2 + Acetate + Ubiquinol-8 in the cytosol. pyruvate oxidase (EC 1.2.2.2), encoded by peg.6100.
- D-Glucose [extracellular] + Phosphoenolpyruvate [cytosol] <=> Pyruvate [cytosol] + D-glucose-6-phosphate [cytosol]. Glucose-phosphotransferase (PTS) system (EC 2.7.1.69), encoded by peg.408.
- Phosphoenolpyruvate [cytosol] + D-Fructose [extracellular] <=> Pyruvate [cytosol] + D-fructose-1-phosphate [cytosol]. D-fructose transport via PEP:Pyr PTS (EC 2.7.1.69), encoded by peg.3156.
- Phosphoenolpyruvate [cytosol] + Maltose [extracellular] <=> Pyruvate [cytosol] + maltose-6-phosphate [cytosol]. maltose transport via PEP:Pyr PTS, encoded by peg.408.
- D-glucose-6-phosphate <=> beta-D-Glucose 6-phosphate in the cytosol. alpha-D-Glucose 6-phosphate ketol-isomerase (EC 5.1.3.15), encoded by peg.1909 or peg.6596.
- Glucose-1-phosphate <=> D-glucose-6-phosphate in the cytosol. alpha-D-Glucose 1-phosphate 1,6-phosphomutase (EC 5.4.2.2), encoded by GAP FILLING.
- NADH + O2 + 2 H+ + SALC => H2O + NAD + CO2 + Catechol in the cytosol. salicylate,NADH:oxygen oxidoreductase (1-hydroxylating, (EC 1.14.13.1), encoded by peg.3205.
- D-Glucarate => H2O + 2-Dehydro-3-deoxy-D-glucarate in the cytosol. D-glucarate hydro-lyase (EC 4.2.1.40), encoded by peg.2507 or peg.7501.
- Cl- [extracellular] <=> Cl- [cytosol]. chlorideion transport out via diffusion, encoded by peg.6263.
- H2O + 1,3-Bisphospho-D-glycerate => Phosphate + 2 H+ + 3-Phosphoglycerate in the cytosol. 3-Phospho-D-glyceroyl phosphate phosphohydrolase (EC 3.6.1.7), encoded by peg.5529.
- H2O [cytosol] + ATP [cytosol] + BIOT [extracellular] => ADP [cytosol] + Phosphate [cytosol] + H+ [cytosol] + BIOT [cytosol]. Biotin ABC transporter, encoded by peg.2595.
- NADH + H+ + Ubiquinone-8 => NAD + Ubiquinol-8 in the cytosol. NADH dehydrogenase (ubiquinone-8 ) (EC 1.6.5.3), encoded by peg.138 or peg.3053 or peg.4075 or peg.6434 or peg.7035 or peg.7253.
- H2O [cytosol] + ATP [cytosol] + Spermidine [extracellular] => ADP [cytosol] + Phosphate [cytosol] + H+ [cytosol] + Spermidine [cytosol]. Spermidine-ABC transport (EC 3.6.3.31), encoded by peg.5607 or (peg.5616 and peg.5617 and peg.5618 and peg.5619).
- NADH + H+ + 6-methyl-trans-hept-2-enoyl-ACP => NAD + 6-methyl-heptanoyl-ACP in the cytosol. 6-methyl-trans-hept-2-enoyl-ACP:NAD+ oxidoreductase (A-specific) (EC 1.3.1.0), encoded by peg.1781.
- H+ + Malonyl-acyl-carrierprotein- + 6-methyl-heptanoyl-ACP => CO2 + ACP + 8-methyl-3-oxo-nonanoyl-ACP in the cytosol. 6-methyl-heptanoyl-ACP:malonyl-[acyl-carrier-protein] C-acyltransferase (decarboxylating) (EC 2.3.1.0), encoded by peg.2355 or peg.3208 or peg.519 or (peg.5835 and peg.5837).
- NADPH + H+ + 8-methyl-3-oxo-nonanoyl-ACP <=> NADP + 8-methyl-3-hydroxy-nonanoyl-ACP in the cytosol. 8-methyl-3-oxo-nonanoyl-ACP:NADP+ oxidoreductase (EC 1.1.1.0), encoded by peg.1313 or peg.1782 or peg.4456.
- NADPH + H+ + 12-methyl-trans-tridec-2-enoyl-ACP => NADP + 12-methyl-tridecanoyl-ACP in the cytosol. 12-methyl-trans-tridec-2-enoyl-ACP:NADP+ oxidoreductase (A-specific) (EC 1.3.1.0), encoded by peg.5192 or peg.7734.
- H+ + Malonyl-acyl-carrierprotein- + 12-methyl-tridecanoyl-ACP => CO2 + ACP + 14-methyl-3-oxo-pentadecanoyl-ACP in the cytosol. 12-methyl-tridecanoyl-ACP:malonyl-[acyl-carrier-protein] C-acyltransferase (decarboxylating) (EC 2.3.1.0), encoded by peg.2355 or peg.3208 or peg.519 or (peg.5835 and peg.5837).
- NADPH + H+ + 14-methyl-3-oxo-pentadecanoyl-ACP <=> NADP + 14-methyl-3-hydroxy-pentadecanoyl-ACP in the cytosol. 14-methyl-3-oxo-pentadecanoyl-ACP:NADP+ oxidoreductase (EC 1.1.1.0), encoded by peg.1313 or peg.1782 or peg.4456.